AGORA2 Escherichia coli O26 H11 str CFSAN001629: Inositol phosphate metabolism
Organism: Escherichia coli O26 H11 str CFSAN001629
3 reactions and 1 gene.

reaction | equation | compartment | EC | gene rule | PMID
MI1PP: Myo-Inositol 1-Phosphatase | H2O + 1D-myo-inositol 1-phosphate(2-) -> myo-inositol + phosphate | cytosol | 3.1.3.25 | CFSAN001629_RS00395 | -
MI3PP: Myo-Inositol 3-Phosphatase | H2O + 1D-myo-inositol 3-phosphate(2-) -> myo-inositol + phosphate | cytosol | 3.1.3.25 | CFSAN001629_RS00395 | -
MI4PP: Myo-Inositol 4-Phosphatase | H2O + 1D-myo-inositol 4-phosphate(2-) -> myo-inositol + phosphate | cytosol | 3.1.3.25 | CFSAN001629_RS00395 | -